Folate metabolism in Lactobacillus paracasei subsp paracasei Lpp230
Subsystem of AGORA2 Lactobacillus paracasei subsp paracasei Lpp230, a genome-scale metabolic model of Lactobacillus paracasei subsp paracasei Lpp230, version 2.01. It holds 19 reactions and 18 genes.
Reactions are grouped by the subsystem they have in other AGORA2 strains.

- 5-formyltetrahydrofolate(2-) + L-glutamate <=> proton + N-Formyl-L-glutamate + 5,6,7,8-Tetrahydrofolate in the cytoplasm. 5-Formyltetrahydrofolate:L-glutamate N-formiminotransferase, encoded by LPP230_RS07530 or WP_016384493.1.
- 7,8-Dihydrofolate + proton + Nicotinamide adenine dinucleotide phosphate - reduced <=> Nicotinamide adenine dinucleotide phosphate + 5,6,7,8-Tetrahydrofolate in the cytoplasm. Dihydrofolate Reductase (EC 1.5.1.3), encoded by 1256219.3.831_12.peg.
- ATP + L-glutamate + 5,6,7,8-Tetrahydrofolate => ADP + proton + hydrogenphosphate + Tetrahydrofolyl-[Glu](2) in the cytoplasm. TetrahydrofolateL-glutamate gamma-ligase (ADP-forming) (EC 6.3.2.17), encoded by 1256219.3.878_11_19.peg.
- ATP + Formate + 5,6,7,8-Tetrahydrofolate => 10-Formyltetrahydrofolate + ADP + hydrogenphosphate in the cytoplasm. Formate-Tetrahydrofolate Ligase (EC 6.3.2.17), encoded by LPP230_RS08020 or WP_003584453.1.
- 10-Formyltetrahydrofolate + ATP + 4 L-glutamate => 10-formyltetrahydrofolate-[Glu](5) + ADP + 3 Water + proton + hydrogenphosphate in the cytoplasm. Folylpolyglutamate Synthetase (10Fthf) (EC 6.3.2.17), encoded by LPP230_RS08835 and LPP230_RS08835.
- Water + 5,10-Methenyltetrahydrofolate <=> 10-Formyltetrahydrofolate + proton in the cytoplasm. Methenyltetrahydrofolate Cyclohydrolase (EC 3.5.4.9), encoded by WP_003584453.1 or LPP230_RS08020 or (LPP230_RS05390 and LPP230_RS05390).
- 5-Formiminotetrahydrofolate + L-glutamate <=> N-Formimidoyl-L-glutamate + proton + 5,6,7,8-Tetrahydrofolate in the cytoplasm. Glutamate formiminotransferase (EC 2.1.2.5) @ Glutamate formyltransferase, encoded by LPP230_RS07530 or WP_016384493.1.
- Glycine + Nicotinamide adenine dinucleotide + 5,6,7,8-Tetrahydrofolate => Carbon dioxide + 5,10-Methylenetetrahydrofolate + Nicotinamide adenine dinucleotide - reduced + Ammonium in the cytoplasm. Glycine Cleavage System (EC 2.1.2.10), encoded by WP_016384563.1 or LPP230_RS06655.
- 5-Methyltetrahydrofolate + Nicotinamide adenine dinucleotide phosphate <=> 2 proton + 5,10-Methylenetetrahydrofolate + Nicotinamide adenine dinucleotide phosphate - reduced in the cytoplasm. methylenetetrahydrofolate reductase NADPH2 (EC 1.5.1.20), encoded by LPP230_RS01870.
- 5,10-Methylenetetrahydrofolate + Nicotinamide adenine dinucleotide phosphate <=> 5,10-Methenyltetrahydrofolate + Nicotinamide adenine dinucleotide phosphate - reduced in the cytoplasm. Methylenetetrahydrofolate Dehydrogenase (NADP) (EC 1.5.1.5), encoded by LPP230_RS05390 and LPP230_RS05390.
- 5-formyltetrahydrofolate(2-) + proton <=> Water + 5,10-Methenyltetrahydrofolate in the cytoplasm. aminomethyltransferase, encoded by WP_016384563.1 or LPP230_RS06655.
- N2-Formyl-N1-(5-phospho-D-ribosyl)glycinamide + 2 proton + 5,6,7,8-Tetrahydrofolate <=> N1-(5-Phospho-D-ribosyl)glycinamide + Water + 5,10-Methenyltetrahydrofolate in the cytoplasm. rxn03005, encoded by WP_016384563.1 or LPP230_RS06655.
- 7,8-dihydroneopterin 3-triphosphate(4-) + 3 Water => Dihydroneopterin + 2 proton + 3 hydrogenphosphate in the cytoplasm. alkaline phosphatase (Dihydroneopterin) (EC 3.1.3.1), encoded by WP_050566647.1.
- Dihydroneopterin => 2-Amino-4-hydroxy-6-hydroxymethyl-7,8-dihydropteridine + glycolaldehyde in the cytoplasm. dihydroneopterin aldolase (EC 4.1.2.25), no gene assigned.
- 2-Amino-4-hydroxy-6-hydroxymethyl-7,8-dihydropteridine + 4-Aminobenzoate => Dihydropteroate + Water in the cytoplasm. dihydropteroate synthase (EC 2.5.1.15), no gene assigned.
- ATP + Dihydropteroate + L-glutamate => ADP + 7,8-Dihydrofolate + proton + hydrogenphosphate in the cytoplasm. dihydrofolate synthase (EC 6.3.2.12), encoded by 1256219.3.878_11_19.peg.
- 7,8-Dihydrofolate + Nicotinamide adenine dinucleotide phosphate <=> Folate + Nicotinamide adenine dinucleotide phosphate - reduced in the cytoplasm. dihydrofolate reductase (EC 1.5.1.3), encoded by WP_016384317.1 or LPP230_RS09040.
- meso-2,6-Diaminoheptanedioate + Water + Nicotinamide adenine dinucleotide phosphate <=> proton + L-2-Amino-6-oxopimelate + Nicotinamide adenine dinucleotide phosphate - reduced + Ammonium in the cytoplasm. Meso-diaminopimelate D-dehydrogenase (EC 1.4.1.16), encoded by 1256219.3.2668.peg.
- 5-formyltetrahydrofolate(2-) + ATP => ADP + 5,10-Methenyltetrahydrofolate + hydrogenphosphate in the cytoplasm. 5-Formethyltetrahydrofolate Cyclo-Ligase (EC 6.3.3.2), encoded by LPP230_RS04035 or WP_016384766.1 or WP_003566999.1.

Genes: LPP230_RS07530, WP_016384493.1, WP_050566647.1, 1256219.3.2668.peg, WP_016384317.1, LPP230_RS09040, 1256219.3.831_12.peg, 1256219.3.878_11_19.peg, WP_016384563.1, LPP230_RS06655, LPP230_RS08835, LPP230_RS04035, WP_016384766.1, WP_003566999.1, LPP230_RS08020, WP_003584453.1, LPP230_RS01870, LPP230_RS05390